consensus_com (YunliEricHsieh/IMIC): Reactions with no subsystem (part 2 of 167)
Organism: an organism or community that the file does not name
47517 reactions and 12005 genes.

- NAD+ + Homoisocitrate => 3 H+ + NADH + CO2 + 2 Oxoadipate in the cytosol_14. HICITD, no gene assigned.
- H+ + Lipoamide + 2 Oxoadipate => CO2 + S-Glutaryldihydrolipoamide in the cytosol_14. 2 Oxoadipatelipoamde 2 oxidoreductase decarboxylating and acceptor succinylating, no gene assigned.
- CoA + S-Glutaryldihydrolipoamide => Glutaryl-CoA mitochondria + Dihydrolipoamide in the cytosol_14. Glutaryl CoAdihydrolipoamide S succinyltransferase, encoded by HLV39_RS04180 or HLV39_RS04185.
- Glutaryl-CoA mitochondria => H+ + Crotonoyl-CoA + CO2 in the cytosol_14. GCDH, encoded by HLV39_RS10115.
- H+ + NADH + Crotonoyl-CoA => Butanoyl-CoA + NAD+ in the cytosol_14. Acyl-CoA dehydrogenase (butanoyl-CoA), encoded by HLV39_RS07040.
- Butanoyl-CoA + FAD => Crotonoyl-CoA + FADH2 in the cytosol_14. Acyl-CoA dehydrogenase (butanoyl-CoA), encoded by HLV39_RS01255 or HLV39_RS01875 or HLV39_RS10125 or HLV39_RS09925 or HLV39_RS09995 or HLV39_RS10085.
- Crotonoyl-CoA + FADH2 => H+ + Butanoyl-CoA + FAD-c0 in the cytosol_14. Butanoyl-CoA:oxygen 2-oxidoreductase, encoded by HLV39_RS02510 or HLV39_RS06885 or HLV39_RS07255 or HLV39_RS07260 or HLV39_RS08525 or HLV39_RS09925 or HLV39_RS10085.
- H+ + NADH + Butanoyl-CoA => Butanal + CoA + NAD+ in the cytosol_14. Butyryl-coA reductase (NADH), no gene assigned.
- Butanal + NAD+ + H2O => 2 H+ + NADH + Butyrate (n-C4:0) in the cytosol_14. Aldehyde dehydrogenase (butanal, NAD), encoded by HLV39_RS05430 or HLV39_RS13930.
- Acetyl-CoA + Butyrate (n-C4:0) => Butanoyl-CoA + Acetate in the cytosol_14. Acetyl-CoA:butyrate-CoA transferase, no gene assigned.
- 4 H+ + Butanoyl-CoA + ATP + Carbonic acid => Ethylmalonyl-CoA-c0 + ADP + Phosphate in the cytosol_14. butanoyl-CoA:carbon-dioxide ligase (ADP-forming), encoded by HLV39_RS07045 or HLV39_RS10070 or HLV39_RS12800 and HLV39_RS12810.
- Acetate + ATP => Diphosphate + Acetyl-adenylate in the cytosol_14. AADb, encoded by HLV39_RS12835 or HLV39_RS13840.
- CoA + Acetyl-adenylate => Acetyl-CoA + AMP in the cytosol_14. AADa, encoded by HLV39_RS12835 or HLV39_RS13840.
- Acetyl-CoA + ATP + Carbonic acid => H+ + Malonyl CoA + ADP + Phosphate in the cytosol_14. Acetyl-CoA carboxylase, encoded by HLV39_RS00660 or HLV39_RS10070 or (HLV39_RS00655 and HLV39_RS00660) or (HLV39_RS00660 and HLV39_RS05155) or (HLV39_RS00655 and HLV39_RS00660 and HLV39_RS05155) or (HLV39_RS00660 and HLV39_RS03090 and HLV39_RS05155).
- 3 H+ + Malonyl CoA + 2 NADPH + Octanoate (n-C8:0) => Decanoate (n-C10:0) + CO2 + 2 NADP+ + CoA + H2O in the cytosol_14. Fatty acid synthase  n C100, encoded by HLV39_RS12635.
- 3 H+ + Decanoate (n-C10:0) + Malonyl CoA + 2 NADPH => CO2 + Dodecanoate (n-C12:0) + 2 NADP+ + CoA + H2O in the cytosol_14. Fatty acid synthase  n C120, encoded by HLV39_RS12635.
- 3 H+ + Malonyl CoA + Dodecanoate (n-C12:0) + 2 NADPH => CO2 + Tetradecanoate (n-C14:0) + 2 NADP+ + CoA + H2O in the cytosol_14. Fatty acid synthase  n C140, encoded by HLV39_RS12635.
- 6 FAD + ATP + Tetradecanoate (n-C14:0) + 7 CoA + 6 NAD+ + 6 H2O => 6 H+ + 6 NADH + Diphosphate + 7 Acetyl-CoA + 6 FADH2 + AMP in the cytosol_14. Fatty acid oxidation (tetradecanoate), encoded by HLV39_RS12780.
- Acetyl-CoA + L-Glutamate => H+ + CoA + N-Acetyl-L-glutamate in the cytosol_14. N-acetylglutamate synthase, encoded by HLV39_RS01020 or HLV39_RS13060.
- ATP + N-Acetyl-L-glutamate => N-Acetyl-L-glutamyl 5-phosphate + ADP in the cytosol_14. Acetylglutamate kinase, encoded by HLV39_RS01030.
- H+ + N-Acetyl-L-glutamyl 5-phosphate + NADPH => N-Acetyl-L-glutamate 5-semialdehyde + NADP+ + Phosphate in the cytosol_14. N-acetyl-L-glutamate-5-semialdehyde:NADP+ 5-oxidoreductase (phosphrylating)_c, encoded by HLX43_09925.
- N-Acetyl-L-glutamate 5-semialdehyde + H2O => L-Glutamate 5-semialdehyde + Acetate in the cytosol_14. N-acetylornithine deacetylase, encoded by HLV39_RS04560.
- L-Glutamate 5-semialdehyde => H+ + 1-Pyrroline-5-carboxylate + H2O in the cytosol_14. L-glutamate 5-semialdehyde dehydratase (spontaneous), spontaneous (no gene).
- 1-Pyrroline-5-carboxylate + NAD+ + 2 H2O => H+ + NADH + L-Glutamate in the cytosol_14. 1-pyrroline-5-carboxylate dehydrogenase, encoded by HLV39_RS06690.
- ATP + Dihydropteroate + L-Glutamate => H+ + 7,8-Dihydrofolate + ADP + Phosphate in the cytosol_14. Dihydrofolate synthase, encoded by HLV39_RS03095.
- H+ + 7,8-Dihydrofolate + NADPH => 5,6,7,8-Tetrahydrofolate + NADP+ in the cytosol_14. Dihydrofolate reductase, encoded by HLV39_RS10180 or HLV39_RS13115.
- 5,6,7,8-Tetrahydrofolate + L-Serine => 5,10-Methylenetetrahydrofolate + Glycine + H2O in the cytosol_14. Glycine hydroxymethyltransferase, reversible, encoded by HLV39_RS11680 or HLV39_RS14250.
- 5,10-Methylenetetrahydrofolate + 3-Methyl-2-oxobutanoate + H2O => 5,6,7,8-Tetrahydrofolate + 2-Dehydropantoate in the cytosol_14. 3-methyl-2-oxobutanoate hydroxymethyltransferase, encoded by HLV39_RS02265 or HLV39_RS02355 or HLV39_RS15530.
- 5,6,7,8-Tetrahydrofolate + Glycine + NAD+ => NADH + 5,10-Methylenetetrahydrofolate + CO2 + Ammonia in the cytosol_14. Glycine Cleavage System, encoded by HLV39_RS03810 or HLV39_RS04175 or HLV39_RS14375.
- 5,10-Methylenetetrahydrofolate + NADP+ => 5,10-Methenyltetrahydrofolate + NADPH in the cytosol_14. Methylenetetrahydrofolate dehydrogenase (NADP), encoded by HLV39_RS08455.
- 5,10-Methenyltetrahydrofolate + H2O => H+ + 10-Formyltetrahydrofolate in the cytosol_14. Methenyltetrahydrofolate cyclohydrolase, encoded by HLV39_RS08455.
- 10-Formyltetrahydrofolate + 5-Amino-1-(5-Phospho-D-ribosyl)imidazole-4-carboxamide => 5,6,7,8-Tetrahydrofolate + 5-Formamido-1-(5-phospho-D-ribosyl)imidazole-4-carboxamide in the cytosol_14. Phosphoribosylaminoimidazolecarboxamide formyltransferase, encoded by HLV39_RS00685.
- 5,6,7,8-Tetrahydrofolate + NAD+ => H+ + NADH + 7,8-Dihydrofolate in the cytosol_14. 5,6,7,8-tetrahydrofolate:NAD+ oxidoreductase, encoded by HLV39_RS05655 or HLV39_RS13115.
- 7,8-Dihydrofolate + NAD+ => H+ + NADH + Folate-c0 in the cytosol_14. dihydrofolate:NAD+ oxidoreductase, encoded by HLV39_RS05655 or HLV39_RS13115.
- H+ + Folate-c0 + NADPH => 7,8-Dihydrofolate + NADP+ in the cytosol_14. dihydrofolate:NADP+ oxidoreductase, encoded by HLV39_RS05655 or HLV39_RS13115.
- H+ + NADH + 7,8-Dihydrofolate => 5,6,7,8-Tetrahydrofolate + NAD+ in the cytosol_14. 5,6,7,8-tetrahydrofolate:NAD+ oxidoreductase, encoded by HLV39_RS05655 or HLV39_RS13115.
- 5,6,7,8-Tetrahydrofolate + ATP + L-Glutamate => H+ + THF-L-glutamate-c0 + ADP + Phosphate in the cytosol_14. Tetrahydrofolate:L-glutamate gamma-ligase (ADP-forming), encoded by HLV39_RS03095.
- 5,6,7,8-Tetrahydrofolate + ATP + Formate => 10-Formyltetrahydrofolate + ADP + Phosphate in the cytosol_14. Formate:tetrahydrofolate ligase (ADP-forming), no gene assigned.
- 10-Formyltetrahydrofolate + H2O => H+ + 5,6,7,8-Tetrahydrofolate + Formate in the cytosol_14. Formyltetrahydrofolate deformylase, encoded by HLV39_RS04775.
- 2 H+ + N2-Formyl-N1-(5-phospho-D-ribosyl)glycinamide + 5,6,7,8-Tetrahydrofolate => N1-(5-Phospho-D-ribosyl)glycinamide + 5,10-Methenyltetrahydrofolate + H2O in the cytosol_14. R04326_c, encoded by HLX43_07195.
- 10-Formyltetrahydrofolate + N1-(5-Phospho-D-ribosyl)glycinamide => H+ + N2-Formyl-N1-(5-phospho-D-ribosyl)glycinamide + 5,6,7,8-Tetrahydrofolate in the cytosol_14. Phosphoribosylglycinamide formyltransferase, encoded by HLV39_RS05015.
- N2-Formyl-N1-(5-phospho-D-ribosyl)glycinamide + ATP + L-Glutamine + H2O => H+ + 2-(Formamido)-N1-(5-phospho-D-ribosyl)acetamidine + ADP + L-Glutamate + Phosphate in the cytosol_14. 5'-Phosphoribosylformylglycinamide:L-glutamine amido-ligase (ADP-forming), encoded by HLV39_RS11585.
- 2-(Formamido)-N1-(5-phospho-D-ribosyl)acetamidine + ATP => H+ + 5-amino-1-(5-phospho-D-ribosyl)imidazole + ADP + Phosphate in the cytosol_14. Phosphoribosylaminoimidazole synthase, encoded by HLV39_RS05010.
- 5-amino-1-(5-phospho-D-ribosyl)imidazole + H2O => 4-Amino-5-hydroxymethyl-2-methylpyrimidine + Glycolaldehyde + 0.5 O2 + Phosphate in the cytosol_14. 4 amino 5 hydroxymethyl 2 methylpyrimidine synthetase, encoded by HLV39_RS09070.
- 4-Amino-5-hydroxymethyl-2-methylpyrimidine + ATP => H+ + 4-Amino-2-methyl-5-phosphomethylpyrimidine + ADP in the cytosol_14. Hydroxymethylpyrimidine kinase (ATP), encoded by HLV39_RS01265 or HLV39_RS15600.
- 4-Amino-2-methyl-5-phosphomethylpyrimidine + ATP => 2-Methyl-4-amino-5-hydroxymethylpyrimidine diphosphate + ADP in the cytosol_14. Phosphomethylpyrimidine kinase, encoded by HLV39_RS15600.
- 2-Methyl-4-amino-5-hydroxymethylpyrimidine diphosphate + H2O => H+ + 4-Amino-2-methyl-5-phosphomethylpyrimidine + Phosphate in the cytosol_14. 2-Methyl-4-amino-5-hydroxymethylpyrimidine diphosphatase, encoded by HLV39_RS08185.
- H+ + 2-Methyl-4-amino-5-hydroxymethylpyrimidine diphosphate + 4-Methyl-5-(2-phosphoethyl)-thiazole => Diphosphate + Thiamin monophosphate in the cytosol_14. Thiamine-phosphate diphosphorylase, encoded by HLV39_RS15595.
- ATP + Thiamin monophosphate => Thiamine diphosphate + ADP in the cytosol_14. Thiamine-phosphate kinase, encoded by HLV39_RS01375 or HLV39_RS14220.
- Thiamine diphosphate + H2O => H+ + Thiamin monophosphate + Phosphate in the cytosol_14. Thiamin pyrophosphatase, encoded by HLV39_RS08185.
- Thiamin monophosphate + H2O => Thiamin + Phosphate in the cytosol_14. thiamin monophosphate phosphohydrolase, encoded by HLV39_RS05110.
- ATP + Thiamin => H+ + Thiamine diphosphate + AMP in the cytosol_14. Thiamine diphosphokinase, no gene assigned.
- H+ + Pyruvate + Thiamine diphosphate => CO2 + 2-(alpha-Hydroxyethyl)thiamine diphosphate in the cytosol_14. pyruvate:thiamin diphosphate acetaldehydetransferase (decarboxylating), encoded by HLV39_RS00065 and HLV39_RS06575 or HLV39_RS12760 or HLV39_RS15705 and HLV39_RS06570 or HLV39_RS15710.
- 2-(alpha-Hydroxyethyl)thiamine diphosphate + Pyruvate => (S)-2-Acetolactate + Thiamine diphosphate in the cytosol_14. Acetolactate synthase (step 2), encoded by HLV39_RS00065 or HLV39_RS15710 or HLV39_RS15705.
- H+ + (S)-2-Acetolactate + NADPH => NADP+ + (R)-2,3-Dihydroxy-3-methylbutanoate in the cytosol_14. 2,3-Dihydroxy-3-methylbutanoate:NADP+ oxidoreductase (isomerizing), encoded by HLV39_RS15715.
- (R)-2,3-Dihydroxy-3-methylbutanoate => 3-Methyl-2-oxobutanoate + H2O in the cytosol_14. Dihydroxy-acid dehydratase (2,3-dihydroxy-3-methylbutanoate), encoded by HLV39_RS01230 or HLV39_RS13145.
- Acetyl-CoA + 3-Methyl-2-oxobutanoate + H2O => H+ + CoA + 3-Carboxy-3-hydroxy-4-methylpentanoate in the cytosol_14. 2-isopropylmalate synthase; acetyl-CoA:3-methyl-2-oxobutanoate C-acetyltransferase (thioester-hydrolysing, carboxymethyl-forming), encoded by HLV39_RS08050 or HLV39_RS12880.
- 3-Carboxy-3-hydroxy-4-methylpentanoate => 3-Carboxy-2-hydroxy-4-methylpentanoate in the cytosol_14. 3-isopropylmalate dehydratase, encoded by HLV39_RS03045 and HLV39_RS03050.
- 3-Carboxy-2-hydroxy-4-methylpentanoate + NAD+ => H+ + NADH + 3-Carboxy-4-methyl-2-oxopentanoate in the cytosol_14. 3-isopropylmalate dehydrogenase, encoded by HLV39_RS03055 or HLV39_RS13870.
- H+ + 3-Carboxy-4-methyl-2-oxopentanoate => CO2 + 4-Methyl-2-oxopentanoate in the cytosol_14. 2-Oxo-4-methyl-3-carboxypentanoate decarboxylation; R01652_c, no gene assigned.
- 4-Methyl-2-oxopentanoate + L-Phenylalanine => L-Leucine + Phenylpyruvate in the cytosol_14. Aromatic amino acid aminotransferase phenylalanine, encoded by HLV39_RS13855.
- L-Leucine + 2-Oxoglutarate => 4-Methyl-2-oxopentanoate + L-Glutamate in the cytosol_14. Leucine transaminase, encoded by HLV39_RS14540.
- 4-Methyl-2-oxopentanoate + L-Tryptophan => L-Leucine + Indolepyruvate in the cytosol_14. Aromatic amino acid aminotransferase tryptophan, encoded by HLV39_RS13855.
- L-Leucine + NAD+ + H2O => H+ + NADH + 4-Methyl-2-oxopentanoate + Ammonia in the cytosol_14. L leucine dehydrogenase, encoded by HLV39_RS06785.
- 4-Methyl-2-oxopentanoate + L-Tyrosine => L-Leucine + 3-(4-Hydroxyphenyl)pyruvate in the cytosol_14. Aromatic amino acid aminotransferase tyrosine, encoded by HLV39_RS13855.
- 2 L-Leucine => Leucylleucine + H2O in the cytosol_14. Hydrolysis of Leucylleucine in the small intestine for cellular uptake, encoded by HLV39_RS04940 or HLV39_RS12580.
- Leucylleucine + H2O => 2 L-Leucine in the cytosol_14. Hydrolysis of Leucylleucine in the small intestine for cellular uptake, encoded by HLV39_RS04940 or HLV39_RS12580.
- L-Leucine + Phenylpyruvate => 4-Methyl-2-oxopentanoate + L-Phenylalanine in the cytosol_14. Aromatic amino acid aminotransferase phenylalanine, encoded by HLV39_RS13855.
- 4-Methyl-2-oxopentanoate + CoA + NAD+ => NADH + Isovaleryl-CoA + CO2 in the cytosol_14. 4-methyl-2-oxopentanoate:NAD+ oxidoreductase (CoA-mehtylpropanoylating), encoded by HLV39_RS03810 or HLV39_RS04175 and HLV39_RS06575 or HLV39_RS06570.
- Isovaleryl-CoA + FAD => 3-Methylbut-2-enoyl-CoA + FADH2 in the cytosol_14. 3-Methylbutanoyl-CoA:(acceptor) 2,3-oxidoreductase, encoded by HLV39_RS12795.
- 3-Methylbut-2-enoyl-CoA + ATP + Carbonic acid => H+ + 3-Methylglutaconyl-CoA + ADP + Phosphate in the cytosol_14. Methylcrotonoyl-CoA carboxylase, encoded by (HLV39_RS07030 and HLV39_RS12800) or (HLV39_RS12800 and HLV39_RS12810).
- 3-Methylglutaconyl-CoA + H2O => Hydroxymethylglutaryl CoA in the cytosol_14. Methylglutaconyl-CoA hydratase, encoded by HLV39_RS12805.
- Hydroxymethylglutaryl CoA => Acetyl-CoA + Acetoacetate in the cytosol_14. Hydroxymethylglutaryl-CoA lyase, encoded by HLV39_RS12815.
- Acetyl-CoA + Oxaloacetate + H2O => H+ + Citrate + CoA in the cytosol_14. Citrate synthase; acetyl-CoA:oxaloacetate C-acetyltransferase (thioester-hydrolysing), encoded by HLV39_RS04210 or HLV39_RS07795.
- Citrate => Isocitrate in the cytosol_14. Aconitate hydratase, encoded by HLV39_RS01460 or HLV39_RS08920 or HLV39_RS07790 or HLV39_RS08565.
- Isocitrate => Succinate + Glyoxylate in the cytosol_14. Isocitrate lyase, encoded by HLV39_RS00760.
- Ubiquinone-8 + Succinate => Ubiquinol-8 + Fumarate in the cytosol_14. Succinate dehydrogenase (irreversible), encoded by HLV39_RS04190 or HLV39_RS08760 or (HLV39_RS04195 and HLV39_RS04190 and HLV39_RS04205 and HLV39_RS04200).
- (S)-Dihydroorotate + Fumarate => Orotate + Succinate in the cytosol_14. Fumarate dependent DHORD, encoded by HLV39_RS04695.
- H+ + NADH + Orotate => (S)-Dihydroorotate + NAD+ in the cytosol_14. Dihydoorotic acid dehydrogenase, encoded by HLV39_RS09035.
- Ubiquinone-8 + (S)-Dihydroorotate => Ubiquinol-8 + Orotate in the cytosol_14. Dihydoorotic acid dehydrogenase (quinone8), encoded by HLV39_RS04695.
- 5-Phospho-alpha-D-ribose 1-diphosphate + Orotate => Diphosphate + Orotidine 5'-phosphate in the cytosol_14. Orotate phosphoribosyltransferase, encoded by HLV39_RS15250.
- H+ + Orotidine 5'-phosphate => UMP + CO2 in the cytosol_14. Orotidine-5'-phosphate decarboxylase, encoded by HLV39_RS04720.
- UMP + ATP => UDP + ADP in the cytosol_14. UMP kinase, encoded by HLV39_RS04745 or HLV39_RS12020.
- UMP + alpha-D-Galactosyl-diphosphoundecaprenol-c0 => UDPgalactose + Undecaprenylphosphate-c0 in the cytosol_14. UDP-galactose:undecaprenyl-phosphate galactose phosphotransferase, no gene assigned.
- UDPgalactose + Undecaprenylphosphate-c0 => UMP + alpha-D-Galactosyl-diphosphoundecaprenol-c0 in the cytosol_14. UDP-galactose:undecaprenyl-phosphate galactose phosphotransferase, no gene assigned.
- UMP + MurAc(oyl-L-Ala-D-gamma-Glu-L-Lys-D-Ala-D-Ala)-diphospho- undecaprenol-c0 => UDPMurAc(oyl-L-Ala-D-gamma-Glu-L-Lys-D-Ala-D-Ala)-c0 + Undecaprenylphosphate-c0 in the cytosol_14. UDPMurAc(oyl-L-Ala-D-gamma-Glu-L-Lys-D-Ala-D-Ala):undecaprenyl-phosphate phospho-N-acetylmuramoyl-pentapeptide-transferase, encoded by HLV39_RS12995.
- UDPMurAc(oyl-L-Ala-D-gamma-Glu-L-Lys-D-Ala-D-Ala)-c0 + Undecaprenylphosphate-c0 => UMP + MurAc(oyl-L-Ala-D-gamma-Glu-L-Lys-D-Ala-D-Ala)-diphospho- undecaprenol-c0 in the cytosol_14. UDPMurAc(oyl-L-Ala-D-gamma-Glu-L-Lys-D-Ala-D-Ala):undecaprenyl-phosphate phospho-N-acetylmuramoyl-pentapeptide-transferase, encoded by HLV39_RS12995.
- UMP + Undecaprenyl-diphospho-N-acetylmuramoyl-L-alanyl-D-glutamyl-meso-2-6-diaminopimeloyl-D-alanyl-D-alanine-c0 => Undecaprenylphosphate-c0 + UDP-N-acetylmuramoyl-L-alanyl-D-glutamyl-6-carboxy-L-lysyl-D-alanyl- D-alanine-c0 in the cytosol_14. UDP-N-acetylmuramoyl-L-alanyl-gamma-D-glutamyl-meso-2,6-diaminopimeloyl-D-alanyl-D-alanine:undecaprenyl-phosphate phospho-N-acetylmuramoyl-pentapeptide-transferase, encoded by HLV39_RS12995.
- Undecaprenylphosphate-c0 + UDP-N-acetylmuramoyl-L-alanyl-D-glutamyl-6-carboxy-L-lysyl-D-alanyl- D-alanine-c0 => UMP + Undecaprenyl-diphospho-N-acetylmuramoyl-L-alanyl-D-glutamyl-meso-2-6-diaminopimeloyl-D-alanyl-D-alanine-c0 in the cytosol_14. UDP-N-acetylmuramoyl-L-alanyl-gamma-D-glutamyl-meso-2,6-diaminopimeloyl-D-alanyl-D-alanine:undecaprenyl-phosphate phospho-N-acetylmuramoyl-pentapeptide-transferase, encoded by HLV39_RS12995.
- Undecaprenyl diphospho N-acetyl-glucosamine-c0 + UMP => UDP-N-acetyl-D-glucosamine + Undecaprenylphosphate-c0 in the cytosol_14. UDP-N-acetyl-D-glucosamine:undecaprenyl-phosphate N-acetyl-D-glucosamine phosphotransferase, encoded by HLV39_RS09740.
- UDP-N-acetyl-D-glucosamine + Undecaprenyl-diphospho-N-acetylmuramoyl-L-alanyl-D-glutamyl-meso-2,6-diaminopimeloyl-D-alanyl-D-alanine => H+ + UDP + Undecaprenyl-diphospho-N-acetylmuramoyl-(N-acetylglucosamine)-L-ala-D-glu-meso-2,6-diaminopimeloyl-D-ala-D-ala in the cytosol_14. UDP-N-acetylglucosamine-N-acetylmuramyl-(pentapeptide)pyrophosphoryl-undecaprenol N-acetylglucosamine transferase, encoded by HLV39_RS13010.
- 0.144104 UTP + 0.000223 S-Adenosyl-L-methionine + 0.000223 5,10-Methylenetetrahydrofolate + 0.000223 10-Formyltetrahydrofolate + 0.215096 GTP + 0.133508 CTP + 0.000223 5,6,7,8-Tetrahydrofolate + 0.513689 L-Alanine + 0.000223 FAD + 0.343161 L-Lysine + 0.450531 L-Leucine-c0 + 0.094738 L-Histidine + 0.241055 L-Asparagine + 0.241055 L-Aspartate + 0.221055 L-Proline + 0.005205 Calcium + 0.253687 L-Threonine + 0.000223 Pyridoxal 5'-phosphate + 0.423162 L-Valine + 0.0001 Menaquinol 8 + 0.000691 Manganese + 0.000223 Thiamine diphosphate + 0.000223 Riboflavin C17H20N4O6 + 0.026166 DATP + 0.612638 Glycine + 54.1248 ATP + 0.027017 DGTP + 0.027017 DCTP + 0.26316 L-Glutamine + 0.026166 DTTP + 0.000447 NADP+ + 0.004338 Sulfate + 0.008675 Magnesium + 0.006715 Fe2+ + 0.007808 Iron (Fe3+) + 0.000576 CoA + 0.290529 L-Isoleucine + 0.000341 Zinc + 0.000709 Copper + 0.005205 Chloride + 0.215792 L-Serine + 0.09158 L-Cysteine + 0.153686 L-Methionine + 0.295792 L-Arginine + 0.1 Undecaprenyl-diphospho-N-acetylmuramoyl-(N-acetylglucosamine)-L-ala-D-glu-meso-2,6-diaminopimeloyl-D-ala-D-ala + 0.26316 L-Glutamate + 0.056843 L-Tryptophan + 0.185265 L-Phenylalanine + 0.137896 L-Tyrosine + 0.001831 NAD+ + 0.0001 Co2+ + 0.195193 Potassium + 48.6015 H2O => 53.95 H+ + 0.773903 Diphosphate + 53.95 ADP + 53.9457 Phosphate + Biomass in the cytosol_14. u; n; i; v; e; r; s; a; l; _; B; i; o; m; a; s; s; _; r; e; a; c; t; i; o; n, no gene assigned.
- UDP-N-acetyl-D-glucosamine + H2O => UDP + N-Acetyl-D-mannosamine-c0 in the cytosol_14. UDP-N-acetyl-D-glucosamine 2-epimerase, encoded by HLV39_RS02765 or HLV39_RS09780.
- N-Acetyl-D-mannosamine-c0 + Phosphoenolpyruvate + H2O => Neu5Ac-c0 + Phosphate in the cytosol_14. phosphoenolpyruvate:N-acetyl-D-mannosamine C-(1-carboxyvinyl)transferase (phosphate-hydrolysing, 2-carboxy-2-oxoethyl-forming), encoded by HLV39_RS03225.
- N-Acetyl-D-mannosamine-c0 + Phosphoenolpyruvate + H2O => N-Acetyl-alpha-neuraminate-c0 + Phosphate in the cytosol_14. phosphoenolpyruvate:N-acetyl-D-mannosamine C-(1-carboxyvinyl)transferase (phosphate-hydrolysing, 2-carboxy-2-oxoethyl-forming), encoded by HLV39_RS03225.
- N-Acetyl-D-mannosamine-c0 + Phosphoenolpyruvate + H2O => N-Acetyl-beta-neuraminate-c0 + Phosphate in the cytosol_14. phosphoenolpyruvate:N-acetyl-D-mannosamine C-(1-carboxyvinyl)transferase (phosphate-hydrolysing, 2-carboxy-2-oxoethyl-forming), encoded by HLV39_RS03225.
- UDP-N-acetyl-D-glucosamine => UDP-N-acetyl-D-galactosamine-c0 in the cytosol_14. UDP-N-acetyl-D-glucosamine 4-epimerase, encoded by HLV39_RS07990.
- UDP-N-acetyl-D-galactosamine-c0 => UDP-N-acetyl-D-glucosamine in the cytosol_14. UDP-N-acetyl-D-glucosamine 4-epimerase, encoded by HLV39_RS07990.
- UDP-N-acetyl-D-glucosamine => UDP-N-acetyl-D-mannosamine-c0 in the cytosol_14. UDP-N-acetyl-D-glucosamine 2-epimerase, encoded by HLV39_RS02765 or HLV39_RS09780.
- UDP-N-acetyl-D-mannosamine-c0 + H2O => UDP + N-Acetyl-D-mannosamine-c0 in the cytosol_14. N-acetyl-D-mannosamine N-acetylmannosaminohydrolase, encoded by HLV39_RS02765 or HLV39_RS09780.
- UDP-N-acetyl-D-mannosamine-c0 + Undecaprenyl diphospho N-acetyl-glucosamine-c0 => UDP + N-Acetyl-beta-D-mannosaminyl-1,4-N-acetyl-D- glucosaminyldiphosphoundecaprenol in the cytosol_14. UDP-N-acetyl-D-mannosamine:N-acetyl-beta-D-glucosaminyldiphosphoundecaprenol beta-1,4-N-acetylmannosaminyltransferase_c, encoded by HLX43_03205.
- N-Acetyl-beta-D-mannosaminyl-1,4-N-acetyl-D- glucosaminyldiphosphoundecaprenol + 45 CDPglycerol => 45 H+ + 45 CMP + Prenol-45n teichoic acid in the cytosol_14. CDP-glycerol:poly(glycerophosphate) glycerophosphotransferase_c, encoded by HLX43_03940.
- Peptidoglycan polymer (n-1 subunits) + Prenol-45n teichoic acid => H+ + Undecaprenylphosphate-c0 + glycerol teichoic acid (n=45), linked, unsubstituted in the cytosol_14. Teichoic acid (unsubstituted) export_c, encoded by HLX43_03945 and HLX43_03170.
- UDP-N-acetyl-D-glucosamine + Undecaprenylphosphate-c0 => Undecaprenyl diphospho N-acetyl-glucosamine-c0 + UMP in the cytosol_14. UDP-N-acetyl-D-glucosamine:undecaprenyl-phosphate N-acetyl-D-glucosamine phosphotransferase, encoded by HLV39_RS09740.
- H+ + UMP + DADP => Uridine + DATP in the cytosol_14. dATP:uridine 5'-phosphotransferase_c, encoded by HLX43_10535.
- Uridine + H2O => D-Ribose + Uracil in the cytosol_14. Uridine ribohydrolase, encoded by HLV39_RS00230.
- D-Ribose + ATP => H+ + Alpha-D-Ribose 5-phosphate + ADP in the cytosol_14. ATP:D-ribose 5-phosphotransferase_c, encoded by HLX43_12960 and HLX43_00330.
- Alpha-D-Ribose 5-phosphate + Uracil => Pseudouridine 5 phosphate + H2O in the cytosol_14. Pseudouridylate synthase, encoded by HLV39_RS15685.
- Alpha-D-Ribose 5-phosphate => D-Ribulose 5-phosphate in the cytosol_14. Ribose-5-phosphate isomerase, encoded by HLV39_RS00630.
- D-Ribulose 5-phosphate => 3,4-dihydroxy-2-butanone 4-phosphate + Formate in the cytosol_14. 3,4-Dihydroxy-2-butanone-4-phosphate synthase, encoded by HLV39_RS14235.
- 3,4-dihydroxy-2-butanone 4-phosphate + 4-(1-D-Ribitylamino)-5-aminouracil => 6,7-Dimethyl-8-(1-D-ribityl)lumazine + Phosphate + 2 H2O in the cytosol_14. Riboflavin synthase, encoded by HLV39_RS09145.
- 2 6,7-Dimethyl-8-(1-D-ribityl)lumazine => Riboflavin C17H20N4O6 + 4-(1-D-Ribitylamino)-5-aminouracil in the cytosol_14. Riboflavin synthase, encoded by HLV39_RS09145 or HLV39_RS14230.
- H+ + Riboflavin C17H20N4O6 + NADPH => NADP+ + Reduced riboflavin in the cytosol_14. Flavin reductase, encoded by HLV39_RS09490.
- 2 2-3-dihydroxybenzoylserine trimer-Fe-III + Reduced riboflavin => 4 H+ + 2 2-3-dihydroxybenzoylserine trimer + Riboflavin C17H20N4O6 + 2 Fe2+ in the cytosol_14. Fe3dhbzs3 Fe III reduction and offloading, no gene assigned.
- 2-3-dihydroxybenzoylserine trimer + H2O => H+ + 2,3-dihydroxybenzoylserine + 2-3-dihydroxybenzoylserine dimer in the cytosol_14. 23DHBS polymer hydrolase, no gene assigned.
- H2O + 2-3-dihydroxybenzoylserine dimer => H+ + 2 2,3-dihydroxybenzoylserine in the cytosol_14. 23DHBS polymer hydrolase, no gene assigned.
- 2,3-dihydroxybenzoylserine + H2O => 2,3-Dihydroxybenzoate + L-Serine in the cytosol_14. 2 3 dihydroxybenzoylserine hydrolase, no gene assigned.
- H+ + NADH + 2,3-Dihydroxybenzoate => 2,3-Dihydro-2,3-dihydroxybenzoate + NAD+ in the cytosol_14. 2,3-dihydro-2,3-dihydroxybenzoate dehydrogenase, encoded by HLV39_RS08520.
- 2,3-Dihydro-2,3-dihydroxybenzoate + NAD+ => H+ + NADH + 2,3-Dihydroxybenzoate in the cytosol_14. 2,3-dihydro-2,3-dihydroxybenzoate dehydrogenase, encoded by HLV39_RS08520.
- NADP+ + L-Serine => H+ + 2-Aminomalonate semialdehyde + NADPH in the cytosol_14. L-serine dehydrogenase, encoded by HLV39_RS00325 or HLV39_RS14005.
- H+ + 2-Aminomalonate semialdehyde + NADPH => NADP+ + D-Serine in the cytosol_14. D-serine dehydrogenase, no gene assigned.
- FAD + D-Serine + H2O => FADH2 + Hydroxypyruvate + Ammonia in the cytosol_14. D Amino acid dehydrogenase  ser D, encoded by HLV39_RS01420.
- H+ + NADH + Hydroxypyruvate => (R)-Glycerate + NAD+ in the cytosol_14. Hydroxypyruvate reductase (NADH), encoded by HLV39_RS06055.
- ATP + (R)-Glycerate => H+ + ADP + 3-Phospho-D-glycerate in the cytosol_14. Glycerate kinase, no gene assigned.
- 3-Phospho-D-glycerate + NAD+ => H+ + NADH + 3-Phosphohydroxypyruvate in the cytosol_14. Phosphoglycerate dehydrogenase, encoded by HLV39_RS06980 or HLV39_RS13850.
- 3-Phosphohydroxypyruvate + L-Glutamate => O-Phospho-L-serine + 2-Oxoglutarate in the cytosol_14. Phosphoserine transaminase, encoded by HLV39_RS04765.
- O-Phospho-L-serine + H2O => L-Serine + Phosphate in the cytosol_14. Phosphoserine phosphatase (L-serine), encoded by HLV39_RS01665 or HLV39_RS07095 or HLV39_RS14370.
- CDP-1,2-didodecanoylglycerol + L-Serine => H+ + CMP + Phosphatidylserine (didodecanoyl, n-C12:0) in the cytosol_14. Phosphatidylserine syntase (n-C12:0), encoded by HLV39_RS15720.
- H+ + Phosphatidylserine (didodecanoyl, n-C12:0) => CO2 + Phosphatidylethanolamine (didodecanoyl, n-C12:0) in the cytosol_14. Phosphatidylserine decarboxylase (n-C12:0), encoded by HLV39_RS07125.
- CDP-1,2-ditetradec-7-enoylglycerol + L-Serine => H+ + CMP + Phosphatidylserine (ditetradec-7-enoyl, n-C14:1) in the cytosol_14. Phosphatidylserine syntase (n-C14:1), encoded by HLV39_RS15720.
- H+ + Phosphatidylserine (ditetradec-7-enoyl, n-C14:1) => CO2 + Phosphatidylethanolamine (ditetradec-7-enoyl, n-C14:1) in the cytosol_14. Phosphatidylserine decarboxylase (n-C14:1), encoded by HLV39_RS07125.
- CDP-1,2-dihexadec-9-enoylglycerol + L-Serine => H+ + CMP + Phosphatidylserine (dihexadec-9-enoyl, n-C16:1) in the cytosol_14. Phosphatidylserine syntase (n-C16:1), encoded by HLV39_RS15720.
- H+ + Phosphatidylserine (dihexadec-9-enoyl, n-C16:1) => CO2 + Phosphatidylethanolamine (dihexadec-9enoyl, n-C16:1) in the cytosol_14. Phosphatidylserine decarboxylase (n-C16:1), encoded by HLV39_RS07125.
- C'-(3-Indolyl)-glycerol 3-phosphate + L-Serine => Glyceraldehyde 3-phosphate + L-Tryptophan + H2O in the cytosol_14. Tryptophan synthase (indoleglycerol phosphate), encoded by HLV39_RS03085 or HLV39_RS03080.
- H+ + Pyruvate + Glyceraldehyde 3-phosphate => CO2 + 1-deoxy-D-xylulose 5-phosphate in the cytosol_14. 1-deoxy-D-xylulose 5-phosphate synthase, encoded by HLV39_RS13080.
- H+ + 1-deoxy-D-xylulose 5-phosphate + NADPH => NADP+ + 2-C-methyl-D-erythritol 4-phosphate in the cytosol_14. 1-deoxy-D-xylulose reductoisomerase, encoded by HLV39_RS12000.
- H+ + CTP + 2-C-methyl-D-erythritol 4-phosphate => Diphosphate + 4-(cytidine 5'-diphospho)-2-C-methyl-D-erythritol in the cytosol_14. 2-C-methyl-D-erythritol 4-phosphate cytidylyltransferase, encoded by HLV39_RS05125.
- ATP + 4-(cytidine 5'-diphospho)-2-C-methyl-D-erythritol => H+ + 2-phospho-4-(cytidine 5'-diphospho)-2-C-methyl-D-erythritol + ADP in the cytosol_14. 4-(cytidine 5'-diphospho)-2-C-methyl-D-erythritol kinase, encoded by HLV39_RS13385.
- 2-phospho-4-(cytidine 5'-diphospho)-2-C-methyl-D-erythritol => CMP + 2-C-methyl-D-erythritol 2,4-cyclodiphosphate in the cytosol_14. 2-C-methyl-D-erythritol 2,4-cyclodiphosphate synthase, encoded by HLV39_RS05120.
- H+ + 2-C-methyl-D-erythritol 2,4-cyclodiphosphate => 1-hydroxy-2-methyl-2-(E)-butenyl 4-diphosphate + H2O in the cytosol_14. 2C-methyl-D-erythritol 2,4 cyclodiphosphate dehydratase, no gene assigned.
- H+ + NADH + 1-hydroxy-2-methyl-2-(E)-butenyl 4-diphosphate => Dimethylallyl diphosphate + NAD+ + H2O in the cytosol_14. 1-hydroxy-2-methyl-2-(E)-butenyl 4-diphosphate reductase (dmpp), encoded by HLV39_RS04740 or HLV39_RS14140.
- Dimethylallyl diphosphate + Isopentenyl diphosphate => Geranyl diphosphate + Diphosphate in the cytosol_14. Dimethylallyltranstransferase, encoded by HLV39_RS13085.
- Geranyl diphosphate + Isopentenyl diphosphate => Diphosphate + Farnesyl diphosphate in the cytosol_14. Geranyltranstransferase, encoded by HLV39_RS13085.
- Farnesyl diphosphate + Protoheme + H2O => Diphosphate + Heme O in the cytosol_14. Heme O synthase, encoded by HLV39_RS11215.
- Farnesyl diphosphate + 5 Isopentenyl diphosphate => 5 Diphosphate + All-trans-Octaprenyl diphosphate in the cytosol_14. Octaprenyl pyrophosphate synthase, encoded by HLV39_RS14195.
- H+ + 1,4-Dihydroxy-2-naphthoate + All-trans-Octaprenyl diphosphate => Diphosphate + CO2 + 2-Demethylmenaquinol 8 in the cytosol_14. 1,4-dihydroxy-2-naphthoate octaprenyltransferase, encoded by HLV39_RS01870.
- S-Adenosyl-L-methionine + 2-Demethylmenaquinol 8 => H+ + S-Adenosyl-L-homocysteine + Menaquinol 8 in the cytosol_14. S-adenosylmethione:2-demthylmenaquinole methyltransferase (menaquinone 8), encoded by HLV39_RS00520 or HLV39_RS03750.
- S-Adenosyl-L-homocysteine + H2O => Adenosine + L-Homocysteine in the cytosol_14. Adenosylhomocysteinase, encoded by HLV39_RS06130.
- Adenosine + ATP => H+ + ADP + AMP in the cytosol_14. Adenosine kinase, encoded by HLV39_RS13795.
- H+ + Adenosine + H2O => Inosine + Ammonia in the cytosol_14. Adenosine aminohydrolase, encoded by HLV39_RS15690.
- Inosine + Phosphate => Alpha-D-Ribose 1-phosphate + Hypoxanthine in the cytosol_14. Purine-nucleoside phosphorylase (Inosine), no gene assigned.
- Alpha-D-Ribose 1-phosphate => Alpha-D-Ribose 5-phosphate in the cytosol_14. Phosphopentomutase, encoded by HLV39_RS16100 or HLV39_RS14920.
- Alpha-D-Ribose 5-phosphate + D-Xylulose 5-phosphate => Sedoheptulose 7-phosphate + Glyceraldehyde 3-phosphate in the cytosol_14. Transketolase, encoded by HLV39_RS06145.
- ATP + Sedoheptulose 7-phosphate => H+ + ADP + Sedoheptulose 1,7-bisphosphate in the cytosol_14. Phosphofructokinase (s7p), encoded by HLV39_RS13230.
- Sedoheptulose 1,7-bisphosphate => D-Erythrose 4-phosphate + Dihydroxyacetone phosphate in the cytosol_14. Sedoheptulose 1,7-bisphosphate D-glyceraldehyde-3-phosphate-lyase, no gene assigned.
- D-Erythrose 4-phosphate + Phosphoenolpyruvate + H2O => 2-Dehydro-3-deoxy-D-arabino-heptonate 7-phosphate + Phosphate in the cytosol_14. 3-deoxy-D-arabino-heptulosonate 7-phosphate synthetase, encoded by HLV39_RS00825 or HLV39_RS03145 or HLV39_RS09050.
- 2-Dehydro-3-deoxy-D-arabino-heptonate 7-phosphate => 3-Dehydroquinate + Phosphate in the cytosol_14. 3-dehydroquinate synthase, encoded by HLV39_RS14275.
- 3-Dehydroquinate => 3-Dehydroshikimate + H2O in the cytosol_14. 3-dehydroquinate dehydratase, irreversible, encoded by HLV39_RS15695.
- 3-Dehydroshikimate => 3,4-Dihydroxybenzoate + H2O in the cytosol_14. Dehydroshikimate dehydratase, no gene assigned.
- 3,4-Dihydroxybenzoate + O2 => 2 H+ + Cis,cis-Butadiene-1,2,4-tricarboxylate in the cytosol_14. Protocatechuate 3 4 dioxygenase, no gene assigned.
- H+ + Cis,cis-Butadiene-1,2,4-tricarboxylate => 4-Carboxymuconolactone in the cytosol_14. 3 carboxy cis cis muconate cycloisomerase, no gene assigned.
- H+ + 4-Carboxymuconolactone => CO2 + 5-Oxo-4,5-dihydrofuran-2-acetate in the cytosol_14. 4 carboxymuconolactone decarboxylase, encoded by HLV39_RS02520.
- 5-Oxo-4,5-dihydrofuran-2-acetate + H2O => H+ + 3-Oxoadipate in the cytosol_14. 3-oxoadipate enol-lactone hydrolase, no gene assigned.
- Succinyl-CoA + 3-Oxoadipate => 3-Oxoadipyl-CoA + Succinate in the cytosol_14. 3-oxoadipate CoA-transferase, no gene assigned.
- 3-Oxoadipyl-CoA + CoA => Acetyl-CoA + Succinyl-CoA in the cytosol_14. 3-oxoadipyl-CoA thiolase, encoded by HLV39_RS10300.
- 8 H+ + Acetyl-CoA + 3 Malonyl CoA + 6 NADPH => 3 CO2 + 6 NADP+ + 4 CoA + Octanoate (n-C8:0) + 2 H2O in the cytosol_14. Fatty acid synthase  n C80   lumped reaction, encoded by HLV39_RS12635.
- ATP + CoA + Octanoate (n-C8:0) => Octanoyl-CoA (n-C8:0CoA) + Diphosphate + AMP in the cytosol_14. Fatty-acid--CoA ligase (octanoate), encoded by HLV39_RS02910 or HLV39_RS13835.
- Octanoyl-CoA (n-C8:0CoA) + NAD+ => H+ + NADH + Trans-Oct-2-enoyl-CoA in the cytosol_14. Acyl-CoA dehydrogenase (octanoyl-CoA), encoded by HLV39_RS01255 or HLV39_RS07040.
- H+ + Trans-Oct-2-enoyl-CoA + NADPH => Octanoyl-CoA (n-C8:0CoA) + NADP+ in the cytosol_14. trans-Oct-2-enoyl-CoA reductase, encoded by HLV39_RS07050.
- Octanoyl-CoA (n-C8:0CoA) + FAD => FADH2 + Trans-Oct-2-enoyl-CoA in the cytosol_14. Acyl-CoA dehydrogenase (octanoyl-CoA), encoded by HLV39_RS01255 or HLV39_RS01875 or HLV39_RS07260 or HLV39_RS10125 or HLV39_RS09925 or HLV39_RS09995 or HLV39_RS10085.
- H+ + NADH + Trans-Oct-2-enoyl-CoA => Octanoyl-CoA (n-C8:0CoA) + NAD+ in the cytosol_14. Acyl-CoA dehydrogenase (octanoyl-CoA), encoded by HLV39_RS01255 or HLV39_RS07040.
- Octanoyl-CoA (n-C8:0CoA) + H2O => H+ + CoA + Octanoate (n-C8:0) in the cytosol_14. Fatty-acid-CoA thioesterase (octanoate), encoded by HLV39_RS01170.
- 2 H+ + NADH + Octanoate (n-C8:0) => octanal-c0 + NAD+ + H2O in the cytosol_14. 1-octanal dehydrogenase (NAD+), encoded by HLV39_RS00420 or HLV39_RS00495 or HLV39_RS01365 or HLV39_RS05430 or HLV39_RS06605 or HLV39_RS08530 or HLV39_RS12500 or HLV39_RS13475 or HLV39_RS13930 or HLV39_RS14040.
- octanal-c0 + NAD+ + H2O => 2 H+ + NADH + Octanoate (n-C8:0) in the cytosol_14. 1-octanal dehydrogenase (NAD+), encoded by HLV39_RS00420 or HLV39_RS00495 or HLV39_RS01365 or HLV39_RS05430 or HLV39_RS06605 or HLV39_RS08530 or HLV39_RS12500 or HLV39_RS13475 or HLV39_RS13930 or HLV39_RS14040.
- H+ + Octanoyl-CoA (n-C8:0CoA) + FAD-c0 => FADH2 + Trans-Oct-2-enoyl-CoA in the cytosol_14. Octanoyl-CoA:oxygen 2-oxidoreductase, encoded by HLV39_RS02510 or HLV39_RS06885 or HLV39_RS07255 or HLV39_RS07260 or HLV39_RS08525 or HLV39_RS09925 or HLV39_RS10085.
- FADH2 + Trans-Oct-2-enoyl-CoA => Octanoyl-CoA (n-C8:0CoA) + FAD in the cytosol_14. Acyl-CoA dehydrogenase (octanoyl-CoA), encoded by HLV39_RS01255 or HLV39_RS01875 or HLV39_RS07260 or HLV39_RS10125 or HLV39_RS09925 or HLV39_RS09995 or HLV39_RS10085.
- Trans-Oct-2-enoyl-CoA + H2O => (S)-3-Hydroxyoctanoyl-CoA in the cytosol_14. 3-hydroxyacyl-CoA dehydratase (3-hydroxyoctanoyl-CoA), encoded by HLV39_RS04235 or HLV39_RS03725 or HLV39_RS14050.
- (S)-3-Hydroxyoctanoyl-CoA => Trans-Oct-2-enoyl-CoA + H2O in the cytosol_14. 3-hydroxyacyl-CoA dehydratase (3-hydroxyoctanoyl-CoA), encoded by HLV39_RS04235 or HLV39_RS03725 or HLV39_RS14050.
- Trans-Oct-2-enoyl-CoA + H2O => (R)-Hydroxyoctanoyl-CoA in the cytosol_14. 3 hydroxyacyl Coa dehydratase   3R  3 hydroxyoctanoyl CoA, encoded by HLV39_RS08510 or HLV39_RS09945.
- (R)-Hydroxyoctanoyl-CoA => Trans-Oct-2-enoyl-CoA + H2O in the cytosol_14. 3 hydroxyacyl Coa dehydratase   3R  3 hydroxyoctanoyl CoA, encoded by HLV39_RS08510 or HLV39_RS09945.
- FADH2 + Trans-Oct-2-enoyl-CoA => H+ + Octanoyl-CoA (n-C8:0CoA) + FAD-c0 in the cytosol_14. Octanoyl-CoA:oxygen 2-oxidoreductase, encoded by HLV39_RS02510 or HLV39_RS06885 or HLV39_RS07255 or HLV39_RS07260 or HLV39_RS08525 or HLV39_RS09925 or HLV39_RS10085.
- FAD-c0 + H2O => 2 H+ + FMN-c0 + AMP in the cytosol_14. FAD nucleotidohydrolase, encoded by HLV39_RS01040 or HLV39_RS13785.
- FMN-c0 + H2O => Riboflavin C17H20N4O6 + Phosphate in the cytosol_14. riboflavin-5-phosphate phosphohydrolase (acid optimum), encoded by HLV39_RS05110.
- Riboflavin C17H20N4O6 + ATP => H+ + FMN C17H19N4O9P + ADP in the cytosol_14. Riboflavin kinase, encoded by HLV39_RS14160.
- FMN C17H19N4O9P + H2O => Riboflavin C17H20N4O6 + Phosphate in the cytosol_14. Acid phosphatase (FMN), encoded by HLV39_RS08070 or HLV39_RS10175.
- Riboflavin C17H20N4O6 + ATP => H+ + FMN-c0 + ADP in the cytosol_14. ATP:riboflavin 5'-phosphotransferase, encoded by HLV39_RS14160.
- 2 H+ + NADH + FMN-c0 => Reduced FMN + NAD+ in the cytosol_14. FMNH2:NAD+ oxidoreductase, no gene assigned.
- Reduced FMN + 2 Fe(III)dicitrate => 2 H+ + FMN C17H19N4O9P + 4 Citrate + 2 Fe2+ in the cytosol_14. Ferric dicitrate reductase  fmn, encoded by HLV39_RS08550.
- H+ + FMN C17H19N4O9P + ATP => Diphosphate + FAD in the cytosol_14. FMN adenylyltransferase, encoded by HLV39_RS14160.
- H+ + NADH + FMN C17H19N4O9P => Reduced FMN + NAD+ in the cytosol_14. FMN reductase, encoded by HLV39_RS03580.
- Reduced FMN + Ethanolamine + O2 => 6 H+ + Nitrite + FMN C17H19N4O9P + Acetaldehyde in the cytosol_14. Nitronate Monooxygenase, encoded by HLV39_RS10215.
- 5 H+ + 3 NADH + Nitrite => Ammonia + 3 NAD+ + 2 H2O in the cytosol_14. Nitrite Reductase (NADH), encoded by HLV39_RS06620.
- 5 H+ + Nitrite + 3 NADPH => 3 NADP+ + Ammonia + 2 H2O in the cytosol_14. Nitrite Reductase (NADPH), encoded by HLV39_RS06620.
- 4 H+ + 3 NADH + Nitrite => Ammonium hydroxide + 3 NAD+ + H2O in the cytosol_14. Nitrite reductase (NADH), encoded by HLV39_RS06620.
- H+ + Ammonium hydroxide => Ammonia + H2O in the cytosol_14. NH4OH dissociation, no gene assigned.
- 4 H+ + Nitrite + 3 NADPH => Ammonium hydroxide + 3 NADP+ + H2O in the cytosol_14. Nitrite reductase (NADPH), encoded by HLV39_RS06620.
- H+ + Nitrite + Hydrogen peroxide + Acetaldehyde => Nitroethane-c0 + O2 + H2O in the cytosol_14. Nitroethane:oxygen oxidoreductase, encoded by HLV39_RS03510.
- Nitroethane-c0 + O2 + H2O => H+ + Nitrite + Hydrogen peroxide + Acetaldehyde in the cytosol_14. Nitroethane:oxygen oxidoreductase, encoded by HLV39_RS03510.
- 8 H+ + Nitrite + 6 Cytochrome c2+-c0 => Ammonia + 2 H2O + 6 Cytochrome c3+-c0 in the cytosol_14. ammonia:ferricytochrome-c oxidoreductase, encoded by HLV39_RS11395.
- 2 Thiosulfate + 2 Cytochrome c3+-c0 => 2 H+ + Tetrathionate-c0 + 2 Cytochrome c2+-c0 in the cytosol_14. thiosulfate:ferricytochrome-c oxidoreductase, encoded by HLV39_RS03740 or HLV39_RS10430.
- 4 H+ + 4 Cytochrome c2+-c0 + O2 => 2 H2O + 4 Cytochrome c3+-c0 in the cytosol_14. Ferrocytochrome-c:oxygen oxidoreductase, encoded by HLV39_RS08275 or HLV39_RS10370 or HLV39_RS10410 and HLV39_RS11250.